Organism: Capnocytophaga ochracea DSM 7271
Category: Metabolite Pathway / Metabolic
Propagated by homology from SMP0000926

Description
The biosynthesis of phosphoribosyl pyrophosphate begins as a product of the pentose phosphate and D-ribose 5-phosphate interaction. When catalyzed with a phosphopentomutase, the product is a ribose 1-phosphate. Ribose 1-phosphate can interact spontaneously with ATP resulting in a release of hydrogen ion, ADP and a ribose 1,5-biphosphate. Ribose 1,5-biphosphate is then phosphorylated through a ribose 1,5-bisphosphokinase resulting in the release of ADP and phosphoribosyl pyrophosphate. Phosphoribosyl pyrophosphate will then participate in the purine nucleotides de novo biosynthesis pathway. Alternatively pentose phosphate and D-ribose 5-phosphate's interaction can be phosphorylated through an ATP driven ribose-phosphate diphosphokinase resulting in a release of a hydrogen ion, an AMP and a phosphoribosyl pyrophosphate which will again participate in the purine nucleotides de novo biosynthesis pathway.

Pathway: PRPP Biosynthesis (SMP0426717)